Path2Models BMID000000142250: Ascorbate and aldarate metabolism
Organism: Escherichia coli O55:H7 str. RM12579
11 reactions and 15 genes.
The model assigns no subsystems; reactions are grouped by the KEGG pathway of their KEGG reaction, so a group may be only a fragment of its pathway. Arrows are two-way because the pipeline did not curate directions.

reaction | equation | compartment | EC | gene rule | PMID
L-ribulose-5-phosphate 4-epimerase | D-xylulose 5-phosphate(2-) <=> L-ribulose 5-phosphate(2-) | intracellular | 5.1.3.4 | ECO55CA74_00310 or ECO55CA74_24095 | -
L-ribulose-5-phosphate 3-epimerase | L-xylulose 5-phosphate(2-) <=> L-ribulose 5-phosphate(2-) | intracellular | 5.-.-.-, 5.1.3.1, 5.1.3.22 | ECO55CA74_24090 | -
UDP-glucose:NAD+ 6-oxidoreductase | H2O + UDP-D-glucose(2-) + 2 NAD(+) <=> 3 H(+) + 2 NADH(2-) + UDP-alpha-D-glucuronate(3-) | intracellular | 1.1.1.22 | ECO55CA74_12255 | -
R07671 | ascorbate + Protein N(pi)-phospho-L-histidine <=> Protein histidine + L-ascorbate-6-phosphate | intracellular | 2.7.1.69 | ECO55CA74_00635 or ECO55CA74_05305 or ECO55CA74_05310 or ECO55CA74_24070 or ECO55CA74_24075 or ECO55CA74_24080 | -
R07677 | H2O + L-ascorbate-6-phosphate <=> H(+) + 3-dehydro-L-gulonate 6-phosphate | intracellular | 3.1.1.- | ECO55CA74_24065 | -
3-dehydro-L-gulonate-6-phosphate carboxy-lyase | H(+) + 3-dehydro-L-gulonate 6-phosphate <=> L-xylulose 5-phosphate(2-) + CO(2) | intracellular | 4.1.1.85 | ECO55CA74_24085 | -
R03277 | pyruvate + 2-hydroxy-3-oxopropanoate <=> 2-dehydro-3-deoxy-D-glucarate(2-) | intracellular | 4.1.2.20 | ECO55CA74_18345 | -
D-glucarate hydro-lyase | H2O + 2-dehydro-3-deoxy-D-glucarate(2-) <=> D-glucarate | intracellular | 4.2.1.40 | ECO55CA74_16395 | -
D-Glucarate hydro-lyase | H2O + 5-dehydro-4-deoxy-D-glucarate(2-) <=> D-glucarate | intracellular | 4.2.1.40 | ECO55CA74_16395 | -
5-Dehydro-4-deoxy-D-glucarate tartronate-semialdehyde-lyase | pyruvate + 2-hydroxy-3-oxopropanoate <=> 5-dehydro-4-deoxy-D-glucarate(2-) | intracellular | 4.1.2.20 | ECO55CA74_18345 | -
galactarate hydro-lyase (5-dehydro-4-deoxy-D-glucarate-forming) | H2O + 5-dehydro-4-deoxy-D-glucarate(2-) <=> D-galactarate | intracellular | 4.2.1.42 | ECO55CA74_18355 | -

Genes: ECO55CA74_00310, ECO55CA74_24095, ECO55CA74_12255, ECO55CA74_00635, ECO55CA74_05305, ECO55CA74_05310, ECO55CA74_24070, ECO55CA74_24075, ECO55CA74_24080, ECO55CA74_24065, ECO55CA74_24085, ECO55CA74_24090, ECO55CA74_18345, ECO55CA74_16395, ECO55CA74_18355